PJ (cumbof/muODE): protocatechuate degradation I (meta-cleavage pathway)
Organism: an organism or community that the file does not name
5 reactions and 4 genes.

1. oxaloacetate carboxy-lyase (pyruvate-forming) (rxn00162_c0), EC 1.1.1.40
   H+ + Oxaloacetate -> CO2 + Pyruvate  (cytosol)
   Genes: CP102285_1_1514 or CP102285_1_1879 or CP102285_1_3467

2. D-4-Hydroxy-2-oxoglutarate glyoxylate-lyase (rxn15044_c0), EC 4.1.1.112
   (2R)-2-hydroxy-4-oxopentanedioate <-> Pyruvate + Glyoxalate  (cytosol)
   Genes: CP102285_1_1879 or CP102285_1_3467

3. 2-Hydroxyethylenedicarboxylate carboxy-lyase (pyruvate-forming) (rxn00164_c0), EC 4.1.1.112
   H+ + enol-Oxaloacetate -> CO2 + Pyruvate  (cytosol)
   Genes: CP102285_1_1879 or CP102285_1_3467

4. methyloxaloacetate carboxy-lyase (2-oxobutanoate-forming) (rxn00736_c0), EC 4.1.1.112
   H+ + Methyloxaloacetate -> CO2 + 2-Oxobutyrate  (cytosol)
   Genes: CP102285_1_1879 or CP102285_1_3467

5. 5-carboxymethyl-2-hydroxymuconic-semialdehyde:NAD+ oxidoreductase (rxn03055_c0), EC 1.2.1.60
   H2O + NAD + 5-Carboxymethyl-2-hydroxymuconic semialdehyde <-> 2 H+ + NADH + 5-Carboxymethyl-2-hydroxymuconate  (cytosol)
   Genes: CP102285_1_1276